The Consensus Genome-Scale Metabolic Model of Yeast (hongzhonglu/digital_cell_course): Steroid biosynthesis
Organism: Saccharomyces cerevisiae S288C
19 reactions and 14 genes.

1. acyl-CoA:sterol acyltransferase (oleoyl-CoA:ergosterol), ER membrane (r_0127), EC 2.3.1.26
   oleoyl-CoA + ergosterol → CoA + ergosteryl oleate  (endoplasmic reticulum membrane)
   Genes: ARE1 or ARE2
   Evidence: PMID 10672016
   Note: rxnDirection curated (PR #227)

2. C-5 sterol desaturase (r_0242), EC 1.14.19.20
   episterol + H+ + NADPH + oxygen → ergosta-5,7,24(28)-trien-3beta-ol + 2 H2O + NADP(+)  (cytoplasm)
   Genes: ERG3

3. C-3 sterol dehydrogenase (r_0234), EC 1.1.1.170
   NADP(+) + zymosterol intermediate 1c → CO2 + NADPH + zymosterol intermediate 2  (cytoplasm)
   Genes: ERG26
   Evidence: PMID 22194828
   Note: model.S(601,210) curated (PR #222)

4. C-3 sterol keto reductase (zymosterol) (r_0237), EC 1.1.1.270
   H+ + NADPH + zymosterol intermediate 2 → NADP(+) + zymosterol  (cytoplasm)
   Genes: ERG27

5. cholestenol delta-isomerase, lumped reaction (r_1682)
   oxygen + S-adenosyl-L-methionine + zymosterol → ergosta-5,7,22,24(28)-tetraen-3beta-ol + H+ + 2 H2O + S-adenosyl-L-homocysteine  (cytoplasm)

6. C-s24 sterol reductase (r_0244), EC 1.3.1.71
   ergosta-5,7,22,24(28)-tetraen-3beta-ol + H+ + NADPH → ergosterol + NADP(+)  (endoplasmic reticulum)
   Genes: ERG4

7. lanosterol synthase (r_0698), EC 5.4.99.7
   (S)-2,3-epoxysqualene → lanosterol  (cytoplasm)
   Genes: ERG7

8. cytochrome P450 lanosterol 14-alpha-demethylase (NADP) (r_0317), EC 1.14.13.70, 1.6.2.4
   2 H+ + lanosterol + 3 NADPH + 3 oxygen → 4,4-dimethyl-5alpha-cholesta-8,14,24-trien-3beta-ol + formate + 4 H2O + 3 NADP(+)  (cytoplasm)
   Genes: ERG11 and NCP1
   Evidence: PMID 10622712

9. C-14 sterol reductase (r_0231), EC 1.3.1.70
   4,4-dimethyl-5alpha-cholesta-8,14,24-trien-3beta-ol + H+ + NADPH → 14-demethyllanosterol + NADP(+)  (cytoplasm)
   Genes: ERG24

10. C-4 sterol methyl oxidase (4,4-dimethylzymosterol) (r_0241), EC 1.14.13.72
   14-demethyllanosterol [cytoplasm] + 5 H+ [cytoplasm] + 3 oxygen [cytoplasm] + 6 Ferrocytochrome b5 [endoplasmic reticulum membrane] → 4beta-methylzymosterol-4alpha-carboxylic acid [cytoplasm] + 4 H2O [cytoplasm] + 6 Ferricytochrome b5 [endoplasmic reticulum membrane]
   Genes: ERG25
   Note: model.S(601,217) curated (PR #222)

11. C-3 sterol dehydrogenase (4-methylzymosterol) (r_0235), EC 1.1.1.170
   4beta-methylzymosterol-4alpha-carboxylic acid + NAD → 3-dehydro-4-methylzymosterol + CO2 + NADH  (cytoplasm)
   Genes: ERG26
   Note: model.S(601,211) curated (PR #222)

12. C-3 sterol keto reductase (4-methylzymosterol) (r_0236), EC 1.1.1.270
   3-dehydro-4-methylzymosterol + H+ + NADPH → 4alpha-methylzymosterol + NADP(+)  (cytoplasm)
   Genes: ERG27

13. C-4 methyl sterol oxidase (r_0238), EC 1.14.13.72
   4alpha-methylzymosterol + H+ + NADPH + oxygen → H2O + NADP(+) + zymosterol intermediate 1a  (cytoplasm)
   Genes: ERG25

14. C-4 methyl sterol oxidase (r_0239), EC 1.14.13.72
   H+ + NADPH + oxygen + zymosterol intermediate 1a → 2 H2O + NADP(+) + zymosterol intermediate 1b  (cytoplasm)
   Genes: ERG25

15. C-4 methyl sterol oxidase (r_0240), EC 1.14.13.72
   NADPH + oxygen + zymosterol intermediate 1b → H2O + NADP(+) + zymosterol intermediate 1c  (cytoplasm)
   Genes: ERG25
   Evidence: PMID 22194828
   Note: model.S(601,216) curated (PR #222)

16. squalene epoxidase (NAD) (r_1010), EC 1.14.14.17
   H+ + NADH + oxygen + squalene → (S)-2,3-epoxysqualene + H2O + NAD  (endoplasmic reticulum)
   Genes: ERG1
   Evidence: PMID 10622712

17. squalene epoxidase (NADP) (r_1011), EC 1.14.14.17
   H+ + NADPH + oxygen + squalene → (S)-2,3-epoxysqualene + H2O + NADP(+)  (endoplasmic reticulum)
   Genes: ERG1
   Evidence: PMID 10622712

18. squalene synthase (r_1012), EC 2.5.1.21
   2 farnesyl diphosphate + H+ + NADPH → 2 diphosphate + NADP(+) + squalene  (cytoplasm)
   Genes: ERG9

19. UDP-glucose:ergosterol glucosyltransferase (r_1068), EC 2.4.1.173
   ergosterol + UDP-D-glucose → ergosterol 3-beta-D-glucoside + H+ + UDP  (cytoplasm)
   Genes: ATG26
   Evidence: PMID 10224056